One subsystem of Escherichia coli str. K-12 substr. MG1655 (brsynth/rpExtractSink), a genome-scale metabolic model of Escherichia coli K-12: 11 reactions and 16 genes.
The model file names no subsystems; reactions are grouped by the subsystem or pathway that their identifiers have in BiGG, VMH, KEGG or MetaCyc, so a group may be only a fragment of its pathway.

- 3-phospho-D-glycerate <=> 2-phospho-D-glycerate in the cytoplasm. R435A649E (EC 5.4.2.11, 5.4.2.12), encoded by GPMA_ECOLI or GPMB_ECOLI or GPMI_ECOLI.
- 2-phospho-D-glycerate <=> H2O + phosphoenolpyruvate in the cytoplasm. RD3DAA704 (EC 4.2.1.11), encoded by ENO_ECOLI.
- H(+) + ADP + phosphoenolpyruvate => pyruvate + ATP in the cytoplasm. RC978DBA (EC 2.7.1.40), encoded by KPYK1_ECOLI or KPYK2_ECOLI.
- H2O + NADP(+) + acetaldehyde => 2 H(+) + acetate + NADPH in the cytoplasm. R54100FB8 (EC 1.2.1.-, 1.2.1.4, 1.2.1.5), encoded by ALDB_ECOLI.
- CoA + acetate + ATP => diphosphate + AMP + acetyl-CoA in the cytoplasm. R3662C7FC (EC 6.2.1.1), encoded by ACSA_ECOLI.
- H(+) + NADH + acetaldehyde <=> ethanol + NAD(+) in the cytoplasm. R7440BED0 (EC 1.1.1.1, 1.1.1.71), encoded by ADHE_ECOLI or ADHP_ECOLI or FRMA_ECOLI.
- H2O + acetaldehyde + NAD(+) => 2 H(+) + NADH + acetate in the cytoplasm. R65796506 (EC 1.2.1.3, 1.2.1.5), encoded by PUUC_ECOLI.
- H(+) + NADH + 3-phospho-D-glyceroyl phosphate <=> D-glyceraldehyde 3-phosphate + NAD(+) + phosphate in the cytoplasm. R95BAE1CE (EC 1.2.1.12, 1.2.1.59), encoded by G3P1_ECOLI.
- D-glyceraldehyde 3-phosphate <=> dihydroxyacetone phosphate in the cytoplasm. R9FED80B1 (EC 5.3.1.1), encoded by TPIS_ECOLI.
- ATP + oxaloacetate => CO2 + ADP + phosphoenolpyruvate in the cytoplasm. RED1711AE (EC 4.1.1.49), encoded by PCKA_ECOLI.
- 3-phospho-D-glycerate + ATP <=> 3-phospho-D-glyceroyl phosphate + ADP in the cytoplasm. RFDE90BF1 (EC 2.7.2.3), encoded by PGK_ECOLI.

Genes: ACSA_ECOLI, GPMA_ECOLI, GPMB_ECOLI, GPMI_ECOLI, ALDB_ECOLI, PUUC_ECOLI, ADHE_ECOLI, ADHP_ECOLI, FRMA_ECOLI, G3P1_ECOLI, TPIS_ECOLI, KPYK1_ECOLI, KPYK2_ECOLI, ENO_ECOLI, PCKA_ECOLI, PGK_ECOLI

Subsystem: kegg:Glycolysis / Gluconeogenesis